ArabidopsisCoreModel (emilpaulitz/PCM): Thiamine metabolism,MetaCyc:thiamine diphosphate biosynthesis IV (eukaryotes)
Organism: Arabidopsis thaliana
3 reactions and 1 gene.

reaction | equation | compartment | EC | gene rule | PMID
R03223: 2-methyl-4-amino-5-hydroxymethylpyrimidine-diphosphate:4-methyl-5-(2-phosphoethyl)-thiazole 2-methyl-4-aminopyridine-5-methenyltransferase | H+ + 4-Amino-5-hydroxymethyl-2-methylpyrimidine diphosphate + 4-Methyl-5-(2-phosphooxyethyl)thiazole => Diphosphate, Pyrophosphate + Thiamin monophosphate | chloroplast | 2.5.1.3 | TH1 [At1g22940] | -
R02135: thiamin monophosphate phosphohydrolase | H2O + Thiamin monophosphate => Orthophosphate + Thiamine | chloroplast | 3.1.3.1, 3.1.3.100, 3.1.3.2 | - | -
R00619: ATP:thiamine diphosphotransferase | Adenosine triphosphate + Thiamine => H+ + Adenosine 5-phosphate + ThPP, Thiamine pyrophosphate | chloroplast | 2.7.6.2 | - | -